GintestinalisAssemblageAWB (maureencarey/paradigm): Pyruvate metabolism
Organism: an organism or community that the file does not name
10 reactions and 8 genes.
The model file names no subsystems; reactions are grouped by the subsystem or pathway that their identifiers have in BiGG, VMH, KEGG or MetaCyc, so a group may be only a fragment of its pathway.

1. Aldose reductase (acetol)
   Acetol cytosol + H+ + NADPH → (S)-Propane-1,2-diol + NADP+  (cytosol)
   Genes: GL50803_13350-t26_1-p1
   MetaNetX MNXR95789

2. Sodium transport out via ABC system, EC 3.6.3.15, 3.6.3.7
   ATP [cytosol] + H2O [cytosol] + Sodium [cytosol] → ADP [cytosol] + H+ [cytosol] + Sodium [extracellular space] + Phosphate [cytosol]
   Genes: GL50803_16592-t26_1-p1
   Rhea 14633, 14634; MetaNetX MNXR101802

3. Oxaloacetate decarboxylase, EC 4.1.1.-, 4.1.1.3, 1.1.1.40, 1.1.1.38
   H+ + Oxaloacetate → CO2 + Pyruvate  (cytosol)
   Genes: GL50803_113021-t26_1-p1
   Rhea 15642, 15641; KEGG R00219, R00217; MetaNetX MNXR102097

4. Pyruvate synthase
   CoA + 2 Flavodoxin semi oxidized + Pyruvate → Acetyl-CoA + CO2 + 2 Flavodoxin reduced + H+  (cytosol)
   Genes: GL50803_114609-t26_1-p1 or GL50803_17063-t26_1-p1
   MetaNetX MNXR103064

5. Acetaldehyde dehydrogenase
   Acetyl-CoA + 2 H+ + 2 NADH → CoA + Ethanol + 2 NAD+  (cytosol)
   Genes: GL50803_93358-t26_1-p1
   MetaNetX MNXR95226

6. Alcohol dehydrogenase (ethanol), EC 1.1.1.1, 1.1.1.71
   Ethanol + NAD+ → Acetaldehyde + H+ + NADH  (cytosol)
   Genes: GL50803_13350-t26_1-p1 or GL50803_3593-t26_1-p1 or GL50803_93358-t26_1-p1
   Rhea 25293, 25292; KEGG R00754; MetaNetX MNXR95725

7. Acetaldehyde dehydrogenase (acetylating), EC 1.2.1.10
   Acetaldehyde + CoA + NAD+ → Acetyl-CoA + H+ + NADH  (cytosol)
   Genes: (GL50803_13350-t26_1-p1 and GL50803_3593-t26_1-p1) or GL50803_13350-t26_1-p1 or GL50803_93358-t26_1-p1
   Rhea 23290, 23289; KEGG R00228; MetaNetX MNXR95210

8. Alcohol dehydrogenase  reverse rxn  acetaldehyde   ethanol, EC 1.1.1.1, 1.1.1.71
   Acetaldehyde + H+ + NADH → Ethanol + NAD+  (cytosol)
   Genes: GL50803_3593-t26_1-p1 or GL50803_93358-t26_1-p1
   Rhea 25293, 25292; KEGG R00754; MetaNetX MNXR95725

9. Pyruvate flavodoxin oxidoreductase, EC 1.2.7.-, 1.2.7.1
   CoA + Flavodoxin (oxidized) - obsolete + H+ + Pyruvate → Acetyl-CoA + CO2 + Flavodoxin (reduced) - obsolete  (cytosol)
   Genes: GL50803_10450-t26_1-p1 or GL50803_114609-t26_1-p1 or GL50803_17063-t26_1-p1
   KEGG R10866; MetaNetX MNXR102515

10. Succinyl-CoA:acetate CoA transferase, EC 2.8.3.18
   Acetate + Succinyl-CoA → Acetyl-CoA + Succinate  (cytosol)
   Rhea 35713, 35712; KEGG R10343; MetaNetX MNXR104636

Genes: GL50803_13350-t26_1-p1, GL50803_3593-t26_1-p1, GL50803_93358-t26_1-p1, GL50803_114609-t26_1-p1, GL50803_17063-t26_1-p1, GL50803_16592-t26_1-p1, GL50803_113021-t26_1-p1, GL50803_10450-t26_1-p1